A KEGG organism pathway
Organism: Virgibacillus sp. MSP4-1 (Prokaryotes > Bacteria > Bacilli > Virgibacillus)
Projected from a reference pathway through KEGG orthologs, so not all of it need apply to this organism.

Reaction sequence 1
1. GTP => 2,5-Diamino-6-(5-phospho-D-ribosylamino)pyrimidin-4(3H)-one. GTP + 4 H2O <=> Formate + 2,5-Diamino-6-(5-phospho-D-ribosylamino)pyrimidin-4(3H)-one + 2 Orthophosphate (R00425, EC 3.5.4.25). Catalysed by 3,4-dihydroxy 2-butanone 4-phosphate synthase / GTP cyclohydrolase II: GWK91_14495.
2. 2,5-Diamino-6-(5-phospho-D-ribosylamino)pyrimidin-4(3H)-one => 5-Amino-6-(5'-phosphoribosylamino)uracil. 2,5-Diamino-6-(5-phospho-D-ribosylamino)pyrimidin-4(3H)-one + H2O <=> 5-Amino-6-(5'-phosphoribosylamino)uracil + Ammonia (R03459, EC 3.5.4.26). Catalysed by diaminohydroxyphosphoribosylaminopyrimidine deaminase / 5-amino-6-(5-phosphoribosylamino)uracil reductase: ribD (GWK91_14485).
3. 5-Amino-6-(5'-phosphoribosylamino)uracil => 5-Amino-6-(5'-phospho-D-ribitylamino)uracil. 5-Amino-6-(5'-phospho-D-ribitylamino)uracil + NADP+ <=> 5-Amino-6-(5'-phosphoribosylamino)uracil + NADPH + H+ (R03458, EC 1.1.1.193). Catalysed by diaminohydroxyphosphoribosylaminopyrimidine deaminase / 5-amino-6-(5-phosphoribosylamino)uracil reductase: ribD.
4. 5-Amino-6-(5'-phospho-D-ribitylamino)uracil => 5-Amino-6-(1-D-ribitylamino)uracil. 5-Amino-6-(5'-phospho-D-ribitylamino)uracil + H2O <=> 5-Amino-6-(1-D-ribitylamino)uracil + Orthophosphate (R07280, EC 3.1.3.104). Catalysed by 5-amino-6-(5-phospho-D-ribitylamino)uracil phosphatase: GWK91_01270.
5. New starting compound: D-Ribulose 5-phosphate => L-3,4-Dihydroxybutan-2-one 4-phosphate. D-Ribulose 5-phosphate <=> L-3,4-Dihydroxybutan-2-one 4-phosphate + Formate (R07281, EC 4.1.99.12). Catalysed by 3,4-dihydroxy 2-butanone 4-phosphate synthase / GTP cyclohydrolase II: GWK91_14495.
6. 5-Amino-6-(1-D-ribitylamino)uracil + L-3,4-Dihydroxybutan-2-one 4-phosphate => 6,7-Dimethyl-8-(D-ribityl)lumazine. 5-Amino-6-(1-D-ribitylamino)uracil + L-3,4-Dihydroxybutan-2-one 4-phosphate <=> 6,7-Dimethyl-8-(D-ribityl)lumazine + 2 H2O + Orthophosphate (R04457, EC 2.5.1.78). Catalysed by 6,7-dimethyl-8-ribityllumazine synthase: GWK91_14500.
7. 6,7-Dimethyl-8-(D-ribityl)lumazine => Riboflavin. 2 6,7-Dimethyl-8-(D-ribityl)lumazine <=> Riboflavin + 5-Amino-6-(1-D-ribitylamino)uracil (R00066, EC 2.5.1.9). Catalysed by riboflavin synthase: ribE (GWK91_14490).
8. Riboflavin => FMN. ATP + Riboflavin <=> ADP + FMN (R00549, EC 2.7.1.26). Catalysed by riboflavin kinase / FMN adenylyltransferase: ribF (GWK91_00305), ribF (GWK91_04720).
9. FMN => FAD. ATP + FMN <=> Diphosphate + FAD (R00161, EC 2.7.7.2). Catalysed by riboflavin kinase / FMN adenylyltransferase: ribF.

Reaction sequence 2
1. Chorismate <=> Isochorismate (R01717, EC 5.4.4.2). Catalysed by menaquinone-specific isochorismate synthase: GWK91_09150.
2. Isochorismate => 2-Succinyl-5-enolpyruvyl-6-hydroxy-3-cyclohexene-1-carboxylate. Isochorismate + 2-Oxoglutarate <=> 2-Succinyl-5-enolpyruvyl-6-hydroxy-3-cyclohexene-1-carboxylate + CO2 (R08165, EC 2.2.1.9). Catalysed by 2-succinyl-5-enolpyruvyl-6-hydroxy-3-cyclohexene-1-carboxylate synthase: menD (GWK91_09145).
3. 2-Succinyl-5-enolpyruvyl-6-hydroxy-3-cyclohexene-1-carboxylate => (1R,6R)-6-Hydroxy-2-succinylcyclohexa-2,4-diene-1-carboxylate. 2-Succinyl-5-enolpyruvyl-6-hydroxy-3-cyclohexene-1-carboxylate <=> (1R,6R)-6-Hydroxy-2-succinylcyclohexa-2,4-diene-1-carboxylate + Pyruvate (R08166, EC 4.2.99.20). Catalysed by 2-succinyl-6-hydroxy-2,4-cyclohexadiene-1-carboxylate synthase: menH (GWK91_09140).
4. (1R,6R)-6-Hydroxy-2-succinylcyclohexa-2,4-diene-1-carboxylate => 2-Succinylbenzoate. 2-Succinylbenzoate + H2O <=> (1R,6R)-6-Hydroxy-2-succinylcyclohexa-2,4-diene-1-carboxylate (R04031, EC 4.2.1.113). Catalysed by o-succinylbenzoate synthase: menC (GWK91_09125).
5. 2-Succinylbenzoate => 2-Succinylbenzoyl-CoA. ATP + 2-Succinylbenzoate + CoA <=> AMP + Diphosphate + 2-Succinylbenzoyl-CoA (R04030, EC 6.2.1.26). Catalysed by o-succinylbenzoate---CoA ligase: menE (GWK91_09130).
6. 2-Succinylbenzoyl-CoA => 1,4-Dihydroxy-2-naphthoyl-CoA. 2-Succinylbenzoyl-CoA <=> 1,4-Dihydroxy-2-naphthoyl-CoA + H2O (R07263, EC 4.1.3.36). Catalysed by naphthoate synthase: menB (GWK91_09135).
7. 1,4-Dihydroxy-2-naphthoyl-CoA => 1,4-Dihydroxy-2-naphthoate. 1,4-Dihydroxy-2-naphthoyl-CoA + H2O <=> 1,4-Dihydroxy-2-naphthoate + CoA (R07262, EC 3.1.2.28). Catalysed by 1,4-dihydroxy-2-naphthoyl-CoA hydrolase: GWK91_09155.
8. 1,4-Dihydroxy-2-naphthoate + all-trans-Polyprenyl diphosphate => Demethylmenaquinol. all-trans-Polyprenyl diphosphate + 1,4-Dihydroxy-2-naphthoate <=> Demethylmenaquinol + Diphosphate + CO2 (R10757, EC 2.5.1.74). Catalysed by 1,4-dihydroxy-2-naphthoate polyprenyltransferase: menA (GWK91_00425), GWK91_12225.
9. Demethylmenaquinol => Menaquinol. Demethylmenaquinol + S-Adenosyl-L-methionine <=> Menaquinol + S-Adenosyl-L-homocysteine (R09736, EC 2.1.1.163). Catalysed by demethylmenaquinone methyltransferase / 2-methoxy-6-polyprenyl-1,4-benzoquinol methylase: GWK91_06335.

Reaction sequence 3 (genes listed for only part of it)
1. GTP => Formamidopyrimidine nucleoside triphosphate. GTP + H2O <=> Formamidopyrimidine nucleoside triphosphate (R00428, EC 3.5.4.16). Catalysed by GTP cyclohydrolase IB: GWK91_05075.
2. Formamidopyrimidine nucleoside triphosphate => 2,5-Diaminopyrimidine nucleoside triphosphate. Formamidopyrimidine nucleoside triphosphate + H2O <=> 2,5-Diaminopyrimidine nucleoside triphosphate + Formate (R05046, EC 3.5.4.16). Catalysed by GTP cyclohydrolase IB: GWK91_05075.
3. 2,5-Diaminopyrimidine nucleoside triphosphate <=> 2,5-Diamino-6-(5'-triphosphoryl-3',4'-trihydroxy-2'-oxopentyl)-amino-4-oxopyrimidine (R05048, EC 3.5.4.16). Catalysed by GTP cyclohydrolase IB: GWK91_05075.
4. 2,5-Diamino-6-(5'-triphosphoryl-3',4'-trihydroxy-2'-oxopentyl)-amino-4-oxopyrimidine => 7,8-Dihydroneopterin 3'-triphosphate. 7,8-Dihydroneopterin 3'-triphosphate + H2O <=> 2,5-Diamino-6-(5'-triphosphoryl-3',4'-trihydroxy-2'-oxopentyl)-amino-4-oxopyrimidine (R04639, EC 3.5.4.16). Catalysed by GTP cyclohydrolase IB: GWK91_05075.
5. 7,8-Dihydroneopterin 3'-triphosphate => Dihydroneopterin phosphate. Reaction R04638. No gene is listed for this step.
6. Dihydroneopterin phosphate => 7,8-Dihydroneopterin. Reaction R04621. No gene is listed for this step.
Alternative to steps 5-6: 7,8-Dihydroneopterin 3'-triphosphate => 7,8-Dihydroneopterin. 7,8-Dihydroneopterin 3'-triphosphate + 3 H2O <=> 7,8-Dihydroneopterin + 3 Orthophosphate (R04620, EC 3.1.3.1). Catalysed by alkaline phosphatase: GWK91_16360.
7. 7,8-Dihydroneopterin => 6-(Hydroxymethyl)-7,8-dihydropterin. 7,8-Dihydroneopterin <=> Glycolaldehyde + 6-(Hydroxymethyl)-7,8-dihydropterin (R03504, EC 4.1.2.25). Catalysed by 7,8-dihydroneopterin aldolase/epimerase/oxygenase: folB (GWK91_13570).
8. 6-(Hydroxymethyl)-7,8-dihydropterin => 6-Hydroxymethyl-7,8-dihydropterin diphosphate. ATP + 6-(Hydroxymethyl)-7,8-dihydropterin <=> AMP + 6-Hydroxymethyl-7,8-dihydropterin diphosphate (R03503, EC 2.7.6.3). Catalysed by 2-amino-4-hydroxy-6-hydroxymethyldihydropteridine diphosphokinase: folK (GWK91_13575).
9. From the product of step 7: 6-(Hydroxymethyl)-7,8-dihydropterin => Dihydropteroate. 6-(Hydroxymethyl)-7,8-dihydropterin + 4-Aminobenzoate <=> Dihydropteroate + H2O (R03066, EC 2.5.1.15). Catalysed by dihydropteroate synthase: folP (GWK91_13565).
10. From the product of step 8: 6-Hydroxymethyl-7,8-dihydropterin diphosphate => Dihydropteroate. 6-Hydroxymethyl-7,8-dihydropterin diphosphate + 4-Aminobenzoate <=> Diphosphate + Dihydropteroate (R03067, EC 2.5.1.15). Catalysed by dihydropteroate synthase: folP.
11. Dihydropteroate => Dihydrofolate. ATP + Dihydropteroate + L-Glutamate <=> ADP + Orthophosphate + Dihydrofolate (R02237, EC 6.3.2.12, 6.3.2.17). Catalysed by dihydrofolate synthase / folylpolyglutamate synthase: GWK91_08135.
12. Dihydrofolate <=> Tetrahydrofolate. Tetrahydrofolate + NAD+ <=> Dihydrofolate + NADH + H+ (R00936, EC 1.5.1.3). Catalysed by dihydrofolate reductase: GWK91_06010. Alternatively: Tetrahydrofolate + NADP+ <=> Dihydrofolate + NADPH + H+ (R00939, EC 1.5.1.3). Catalysed by dihydrofolate reductase: GWK91_06010.

Reaction sequence 4
1. UMP <=> UDP. ATP + UMP <=> ADP + UDP (R00158, EC 2.7.4.22). Catalysed by uridylate kinase: GWK91_04635.
2. UDP <=> UTP. ATP + UDP <=> ADP + UTP (R00156, EC 2.7.4.6). Catalysed by nucleoside-diphosphate kinase: GWK91_06325.
3. UTP => CTP. ATP + UTP + Ammonia <=> ADP + Orthophosphate + CTP (R00571, EC 6.3.4.2). Catalysed by CTP synthase: GWK91_11740. Alternatively: ATP + UTP + L-Glutamine + H2O <=> ADP + Orthophosphate + CTP + L-Glutamate (R00573, EC 6.3.4.2). Catalysed by CTP synthase: GWK91_11740.
4. CTP <=> CDP. ATP + CDP <=> ADP + CTP (R00570, EC 2.7.4.6). Catalysed by nucleoside-diphosphate kinase: GWK91_06325.

Reaction sequence 5
1. L-Valine <=> 3-Methyl-2-oxobutanoic acid. L-Valine + 2-Oxoglutarate <=> 3-Methyl-2-oxobutanoic acid + L-Glutamate (R01214, EC 2.6.1.42). Catalysed by branched-chain amino acid aminotransferase: ilvE (GWK91_14595).
2. 3-Methyl-2-oxobutanoic acid => 2-Dehydropantoate. 5,10-Methylenetetrahydrofolate + 3-Methyl-2-oxobutanoic acid + H2O <=> Tetrahydrofolate + 2-Dehydropantoate (R01226, EC 2.1.2.11). Catalysed by 3-methyl-2-oxobutanoate hydroxymethyltransferase: panB (GWK91_06200).
3. 2-Dehydropantoate => (R)-Pantoate. (R)-Pantoate + NADP+ <=> 2-Dehydropantoate + NADPH + H+ (R02472, EC 1.1.1.169). Catalysed by 2-dehydropantoate 2-reductase: GWK91_00520, GWK91_04010, GWK91_10825.
4. New starting compound: L-Aspartate => beta-Alanine. L-Aspartate <=> beta-Alanine + CO2 (R00489, EC 4.1.1.11). Catalysed by aspartate 1-decarboxylase: GWK91_06190.
5. (R)-Pantoate + beta-Alanine => Pantothenate. ATP + (R)-Pantoate + beta-Alanine <=> AMP + Diphosphate + Pantothenate (R02473, EC 6.3.2.1). Catalysed by pantoate--beta-alanine ligase: GWK91_06195.

Reaction sequence 6
1. Pantothenate => D-4'-Phosphopantothenate. ATP + Pantothenate <=> ADP + D-4'-Phosphopantothenate (R03018, EC 2.7.1.33). Catalysed by type I pantothenate kinase: GWK91_06715.
2. D-4'-Phosphopantothenate => (R)-4'-Phosphopantothenoyl-L-cysteine. CTP + D-4'-Phosphopantothenate + L-Cysteine <=> CMP + Diphosphate + (R)-4'-Phosphopantothenoyl-L-cysteine (R04231, EC 6.3.2.5). Catalysed by phosphopantothenoylcysteine decarboxylase / phosphopantothenate---cysteine ligase: coaBC (GWK91_04220).
3. (R)-4'-Phosphopantothenoyl-L-cysteine => Pantetheine 4'-phosphate. (R)-4'-Phosphopantothenoyl-L-cysteine <=> Pantetheine 4'-phosphate + CO2 (R03269, EC 4.1.1.36). Catalysed by phosphopantothenoylcysteine decarboxylase / phosphopantothenate---cysteine ligase: coaBC.
4. Pantetheine 4'-phosphate => Dephospho-CoA. ATP + Pantetheine 4'-phosphate <=> Diphosphate + Dephospho-CoA (R03035, EC 2.7.7.3). Catalysed by pantetheine-phosphate adenylyltransferase: coaD (GWK91_03960).
5. Dephospho-CoA => CoA. ATP + Dephospho-CoA <=> ADP + CoA (R00130, EC 2.7.1.24). Catalysed by dephospho-CoA kinase: GWK91_08485.

Reaction sequence 7
1. GTP => (8S)-3',8-Cyclo-7,8-dihydroguanosine 5'-triphosphate. GTP + S-Adenosyl-L-methionine + Reduced acceptor <=> (8S)-3',8-Cyclo-7,8-dihydroguanosine 5'-triphosphate + 5'-Deoxyadenosine + L-Methionine + Acceptor (R09394, EC 4.1.99.22). Catalysed by GTP 3',8-cyclase: moaA (GWK91_05795), moaA (GWK91_14270).
2. (8S)-3',8-Cyclo-7,8-dihydroguanosine 5'-triphosphate => Precursor Z. (8S)-3',8-Cyclo-7,8-dihydroguanosine 5'-triphosphate + H2O <=> Precursor Z + Diphosphate (R11372, EC 4.6.1.17). Catalysed by cyclic pyranopterin monophosphate synthase: moaC (GWK91_02980).
3. Precursor Z => Molybdopterin. Precursor Z + 2 Thiocarboxy-[sulfur-carrier protein] <=> Molybdopterin + 2 Sulfur-carrier protein (R09395, EC 2.8.1.12). Catalysed by molybdopterin synthase catalytic subunit: GWK91_02970.
4. Molybdopterin => Adenylated molybdopterin. ATP + Molybdopterin <=> Diphosphate + Adenylated molybdopterin (R09726, EC 2.7.7.75). Catalysed by molybdopterin adenylyltransferase: GWK91_03055.
5. Adenylated molybdopterin => Molybdoenzyme molybdenum cofactor. Adenylated molybdopterin + Molybdate <=> Molybdoenzyme molybdenum cofactor + AMP + H2O (R09735, EC 2.10.1.1). Catalysed by molybdopterin molybdotransferase: GWK91_03060.

Reaction sequence 8
1. IMP => N6-(1,2-Dicarboxyethyl)-AMP. GTP + IMP + L-Aspartate <=> GDP + Orthophosphate + N6-(1,2-Dicarboxyethyl)-AMP (R01135, EC 6.3.4.4). Catalysed by adenylosuccinate synthase: GWK91_13010.
2. N6-(1,2-Dicarboxyethyl)-AMP => AMP. N6-(1,2-Dicarboxyethyl)-AMP <=> Fumarate + AMP (R01083, EC 4.3.2.2). Catalysed by adenylosuccinate lyase: purB (GWK91_15295).
3. AMP => ADP. ATP + AMP <=> 2 ADP (R00127, EC 2.7.4.3). Catalysed by adenylate kinase: GWK91_13930.
4. ADP => ATP. ATP + NDP <=> ADP + Nucleoside triphosphate (R00331, EC 2.7.4.6). Catalysed by nucleoside-diphosphate kinase: GWK91_06325.

Reaction sequence 9 (genes listed for only part of it)
1. L-Glutamate => L-Glutamyl-tRNA(Glu). tRNA(Glu) + L-Glutamate + ATP <=> L-Glutamyl-tRNA(Glu) + Diphosphate + AMP (R05578, EC 6.1.1.24). Catalysed by nondiscriminating glutamyl-tRNA synthetase: GWK91_13705.
2. L-Glutamyl-tRNA(Glu) => (S)-4-Amino-5-oxopentanoate. L-Glutamyl-tRNA(Glu) + NADPH + H+ <=> (S)-4-Amino-5-oxopentanoate + tRNA(Glu) + NADP+ (R04109, EC 1.2.1.70). Catalysed by glutamyl-tRNA reductase: GWK91_08185.
3. (S)-4-Amino-5-oxopentanoate => 5-Aminolevulinate. 5-Aminolevulinate <=> (S)-4-Amino-5-oxopentanoate (R02272, EC 5.4.3.8). Catalysed by glutamate-1-semialdehyde 2,1-aminomutase: GWK91_05775, hemL (GWK91_08160), GWK91_16000.
4. 5-Aminolevulinate => Porphobilinogen. 2 5-Aminolevulinate <=> Porphobilinogen + 2 H2O (R00036, EC 4.2.1.24). Catalysed by porphobilinogen synthase: hemB (GWK91_08165).
5. Porphobilinogen => Hydroxymethylbilane. 4 Porphobilinogen + H2O <=> Hydroxymethylbilane + 4 Ammonia (R00084, EC 2.5.1.61). Catalysed by hydroxymethylbilane synthase: hemC (GWK91_08175).
6. Hydroxymethylbilane => Uroporphyrinogen III. Reaction R03165. No gene is listed for this step.
7. Uroporphyrinogen III => Coproporphyrinogen III. Uroporphyrinogen III <=> Coproporphyrinogen III + 4 CO2 (R03197, EC 4.1.1.37). Catalysed by uroporphyrinogen decarboxylase: hemE (GWK91_01050).
8. Coproporphyrinogen III => Protoporphyrinogen IX. Reaction R03220 or R06895. No gene is listed for this step.
9. Protoporphyrinogen IX => Protoporphyrin. Protoporphyrinogen IX + 3 Oxygen <=> Protoporphyrin + 3 Hydrogen peroxide (R03222, EC 1.3.3.4). Catalysed by protoporphyrinogen/coproporphyrinogen III oxidase: hemY (GWK91_01060).
10. Protoporphyrin => Heme. Protoporphyrin + Fe2+ <=> Heme + 2 H+ (R00310, EC 4.98.1.1). Catalysed by protoporphyrin/coproporphyrin ferrochelatase: hemH (GWK91_01055).

Reaction sequence 10 (genes listed for only part of it)
1. Malonyl-[acyl-carrier protein] => Malonyl-[acp] methyl ester. Reaction R09543. No gene is listed for this step.
2. Malonyl-[acp] methyl ester => 3-Ketoglutaryl-[acp] methyl ester. Malonyl-[acp] methyl ester + Malonyl-[acyl-carrier protein] <=> 3-Ketoglutaryl-[acp] methyl ester + CO2 + Acyl-carrier protein (R10115, EC 2.3.1.179). Catalysed by 3-oxoacyl-[acyl-carrier-protein] synthase II: fabF (GWK91_01325).
3. 3-Ketoglutaryl-[acp] methyl ester => 3-Hydroxyglutaryl-[acp] methyl ester. 3-Ketoglutaryl-[acp] methyl ester + NADPH + H+ <=> 3-Hydroxyglutaryl-[acp] methyl ester + NADP+ (R10116, EC 1.1.1.100). Catalysed by 3-oxoacyl-[acyl-carrier protein] reductase: fabG (GWK91_04315), GWK91_04810, GWK91_05480, GWK91_06960, GWK91_08670, GWK91_10450, GWK91_15690.
4. 3-Hydroxyglutaryl-[acp] methyl ester => Enoylglutaryl-[acp] methyl ester. 3-Hydroxyglutaryl-[acp] methyl ester <=> Enoylglutaryl-[acp] methyl ester + H2O (R10117, EC 4.2.1.59). Catalysed by 3-hydroxyacyl-[acyl-carrier-protein] dehydratase: fabZ (GWK91_11450).
5. Enoylglutaryl-[acp] methyl ester => Glutaryl-[acp] methyl ester. Enoylglutaryl-[acp] methyl ester + NADPH + H+ <=> Glutaryl-[acp] methyl ester + NADP+ (R10118, EC 1.3.1.10). Catalysed by enoyl-[acyl-carrier protein] reductase I: fabI (GWK91_05105).
6. Glutaryl-[acp] methyl ester => 3-Ketopimeloyl-[acp] methyl ester. Glutaryl-[acp] methyl ester + Malonyl-[acyl-carrier protein] <=> 3-Ketopimeloyl-[acp] methyl ester + CO2 + Acyl-carrier protein (R10119, EC 2.3.1.179). Catalysed by 3-oxoacyl-[acyl-carrier-protein] synthase II: fabF.
7. 3-Ketopimeloyl-[acp] methyl ester => 3-Hydroxypimeloyl-[acp] methyl ester. 3-Ketopimeloyl-[acp] methyl ester + NADPH + H+ <=> 3-Hydroxypimeloyl-[acp] methyl ester + NADP+ (R10120, EC 1.1.1.100). Catalysed by 3-oxoacyl-[acyl-carrier protein] reductase: fabG, GWK91_04810, GWK91_05480, GWK91_06960, GWK91_08670, GWK91_10450, GWK91_15690.
8. 3-Hydroxypimeloyl-[acp] methyl ester => Enoylpimeloyl-[acp] methyl ester. 3-Hydroxypimeloyl-[acp] methyl ester <=> Enoylpimeloyl-[acp] methyl ester + H2O (R10121, EC 4.2.1.59). Catalysed by 3-hydroxyacyl-[acyl-carrier-protein] dehydratase: fabZ.
9. Enoylpimeloyl-[acp] methyl ester => Pimeloyl-[acyl-carrier protein] methyl ester. Enoylpimeloyl-[acp] methyl ester + NADPH + H+ <=> Pimeloyl-[acyl-carrier protein] methyl ester + NADP+ (R10122, EC 1.3.1.10). Catalysed by enoyl-[acyl-carrier protein] reductase I: fabI.
10. Pimeloyl-[acyl-carrier protein] methyl ester => Pimeloyl-[acyl-carrier protein]. Reaction R09725. No gene is listed for this step.

Reaction sequence 11 (genes listed for only part of it)
1. L-Glutamyl-tRNA(Glu) => (S)-4-Amino-5-oxopentanoate. Reaction R04109 (GWK91_08185), as in step 2 of reaction sequence 9.
2. (S)-4-Amino-5-oxopentanoate => 5-Aminolevulinate. Reaction R02272 (GWK91_05775, hemL, GWK91_16000), as in step 3 of reaction sequence 9.
3. 5-Aminolevulinate => Porphobilinogen. Reaction R00036 (hemB), as in step 4 of reaction sequence 9.
4. Porphobilinogen => Hydroxymethylbilane. Reaction R00084 (hemC), as in step 5 of reaction sequence 9.
5. Hydroxymethylbilane => Uroporphyrinogen III. Reaction R03165. No gene is listed for this step.
6. Uroporphyrinogen III => Coproporphyrinogen III. Reaction R03197 (hemE), as in step 7 of reaction sequence 9.
7. Coproporphyrinogen III => Coproporphyrin III. Coproporphyrinogen III + 3 Oxygen <=> Coproporphyrin III + 3 Hydrogen peroxide (R04178, EC 1.3.3.15). Catalysed by protoporphyrinogen/coproporphyrinogen III oxidase: hemY.
8. Coproporphyrin III => Fe-coproporphyrin III. Fe-coproporphyrin III + 2 H+ <=> Coproporphyrin III + Fe2+ (R11329, EC 4.99.1.9). Catalysed by protoporphyrin/coproporphyrin ferrochelatase: hemH.
9. Fe-coproporphyrin III => Heme. Fe-coproporphyrin III + 2 Hydrogen peroxide <=> Heme + 2 CO2 + 4 H2O (R11522, EC 1.3.98.5). Catalysed by hydrogen peroxide-dependent heme synthase: GWK91_11855.

Reaction sequence 12 (genes listed for only part of it)
1. Sulfur-carrier protein => Adenylyl-[sulfur-carrier protein]. Sulfur-carrier protein + ATP <=> Adenylyl-[sulfur-carrier protein] + Diphosphate (R07459, EC 2.7.7.73). Catalysed by sulfur carrier protein ThiS adenylyltransferase: GWK91_05225.
2. Adenylyl-[sulfur-carrier protein] => Thiocarboxy-[sulfur-carrier protein]. [Enzyme]-S-sulfanylcysteine + Adenylyl-[sulfur-carrier protein] + Reduced acceptor <=> AMP + Thiocarboxy-[sulfur-carrier protein] + [Enzyme]-cysteine + Acceptor (R07461, EC 2.8.1.4). Catalysed by tRNA uracil 4-sulfurtransferase: thiI (GWK91_08720).
3. New starting compound: Glycine => Iminoglycine. Glycine + Oxygen <=> Iminoglycine + Hydrogen peroxide (R07463, EC 1.4.3.19). Catalysed by glycine oxidase: thiO (GWK91_05240).
4. 1-Deoxy-D-xylulose 5-phosphate + Iminoglycine + Thiocarboxy-[sulfur-carrier protein] => 2-[(2R,5Z)-2-Carboxy-4-methylthiazol-5(2H)-ylidene]ethyl phosphate. 1-Deoxy-D-xylulose 5-phosphate + Iminoglycine + Thiocarboxy-[sulfur-carrier protein] <=> 2-[(2R,5Z)-2-Carboxy-4-methylthiazol-5(2H)-ylidene]ethyl phosphate + Sulfur-carrier protein + 2 H2O (R10247, EC 2.8.1.10). Catalysed by thiazole synthase: GWK91_05230.
5. 2-[(2R,5Z)-2-Carboxy-4-methylthiazol-5(2H)-ylidene]ethyl phosphate <=> 2-(2-Carboxy-4-methylthiazol-5-yl)ethyl phosphate (R09977, EC 5.3.99.10). Catalysed by thiazole tautomerase (transcriptional regulator TenI): tenI (GWK91_05245).
6. New starting compound: Aminoimidazole ribotide => 4-Amino-2-methyl-5-(phosphooxymethyl)pyrimidine. Reaction R03472. No gene is listed for this step.
7. 4-Amino-2-methyl-5-(phosphooxymethyl)pyrimidine => 4-Amino-5-hydroxymethyl-2-methylpyrimidine diphosphate. ATP + 4-Amino-2-methyl-5-(phosphooxymethyl)pyrimidine <=> ADP + 4-Amino-5-hydroxymethyl-2-methylpyrimidine diphosphate (R04509, EC 2.7.4.7). Catalysed by hydroxymethylpyrimidine/phosphomethylpyrimidine kinase: thiD (GWK91_02560).
8. 4-Amino-5-hydroxymethyl-2-methylpyrimidine diphosphate + 2-(2-Carboxy-4-methylthiazol-5-yl)ethyl phosphate => Thiamin monophosphate. 4-Amino-5-hydroxymethyl-2-methylpyrimidine diphosphate + 2-(2-Carboxy-4-methylthiazol-5-yl)ethyl phosphate <=> Thiamin monophosphate + Diphosphate + CO2 (R10712, EC 2.5.1.3). Catalysed by thiamine-phosphate pyrophosphorylase: GWK91_02565.
9. Thiamin monophosphate => Thiamin diphosphate. ATP + Thiamin monophosphate <=> ADP + Thiamin diphosphate (R00617, EC 2.7.4.16). Catalysed by thiamine-monophosphate kinase: thiL (GWK91_14990).

Reaction sequence 13 (genes listed for only part of it)
1. Tetrahydrofolate => 5,10-Methylenetetrahydrofolate. 5,10-Methylenetetrahydrofolate + Glycine + H2O <=> Tetrahydrofolate + L-Serine (R00945, EC 2.1.2.1). Catalysed by glycine hydroxymethyltransferase: GWK91_11645.
2. 5,10-Methylenetetrahydrofolate <=> 5,10-Methenyltetrahydrofolate. 5,10-Methylenetetrahydrofolate + NADP+ <=> 5,10-Methenyltetrahydrofolate + NADPH (R01220, EC 1.5.1.5). Catalysed by methylenetetrahydrofolate dehydrogenase (NADP+) / methenyltetrahydrofolate cyclohydrolase: folD (GWK91_07040).
3. 5,10-Methenyltetrahydrofolate <=> 10-Formyltetrahydrofolate. 5,10-Methenyltetrahydrofolate + H2O <=> 10-Formyltetrahydrofolate + H+ (R01655, EC 3.5.4.9). Catalysed by methylenetetrahydrofolate dehydrogenase (NADP+) / methenyltetrahydrofolate cyclohydrolase: folD.
4. 10-Formyltetrahydrofolate => Tetrahydrofolate. Reaction R00943. No gene is listed for this step.

Further reactions
2-Methoxy-6-all-trans-polyprenyl-1,4-benzoquinol => 5-Methoxy-2-methyl-3-(all-trans-polyprenyl)benzene-1,4-diol. S-Adenosyl-L-methionine + 2-Methoxy-6-all-trans-polyprenyl-1,4-benzoquinol <=> S-Adenosyl-L-homocysteine + 5-Methoxy-2-methyl-3-(all-trans-polyprenyl)benzene-1,4-diol (R09737, EC 2.1.1.201). Catalysed by demethylmenaquinone methyltransferase / 2-methoxy-6-polyprenyl-1,4-benzoquinol methylase: GWK91_06335.
Cob(II)yrinate a,c diamide => Adenosyl cobyrinate a,c diamide. 2 ATP + 2 Cob(II)yrinate a,c diamide + [Reduced NADPH---hemoprotein reductase] <=> 2 Triphosphate + 2 Adenosyl cobyrinate a,c diamide + [Oxidized NADPH---hemoprotein reductase] (R12184, EC 2.5.1.17). Catalysed by cob(I)alamin adenosyltransferase: GWK91_16090.
Nicotinate D-ribonucleotide => Deamino-NAD+. ATP + Nicotinate D-ribonucleotide <=> Diphosphate + Deamino-NAD+ (R03005, EC 2.7.7.18). Catalysed by nicotinate-nucleotide adenylyltransferase: GWK91_07675.
D-Fructose 6-phosphate => D-Mannose 6-phosphate. D-Mannose 6-phosphate <=> D-Fructose 6-phosphate (R00772, EC 5.3.1.8). Catalysed by mannose-6-phosphate isomerase: manA (GWK91_02440).
D-Glucose 1-phosphate => UDP-glucose. UTP + D-Glucose 1-phosphate <=> Diphosphate + UDP-glucose (R00289, EC 2.7.7.9). Catalysed by UTP--glucose-1-phosphate uridylyltransferase: galU (GWK91_11180), galU (GWK91_11260), galU (GWK91_11410).
UDP-glucose => UDP-glucuronate. UDP-glucose + H2O + 2 NAD+ <=> UDP-glucuronate + 2 NADH + 2 H+ (R00286, EC 1.1.1.22). Catalysed by UDPglucose 6-dehydrogenase: GWK91_11255, GWK91_11415.
Thiamin monophosphate => Thiamine. Thiamin monophosphate + H2O <=> Thiamine + Orthophosphate (R02135, EC 3.1.3.1). Catalysed by alkaline phosphatase: GWK91_16360.
Thiamine => Thiamin diphosphate. ATP + Thiamine <=> AMP + Thiamin diphosphate (R00619, EC 2.7.6.2). Catalysed by thiamine pyrophosphokinase: GWK91_04260.
L-Glutamine => Carbamoyl phosphate. 2 ATP + L-Glutamine + HCO3- + H2O <=> 2 ADP + Orthophosphate + L-Glutamate + Carbamoyl phosphate (R00575, EC 6.3.5.5). Catalysed by carbamoyl-phosphate synthase large subunit: carB (GWK91_07875); carbamoyl-phosphate synthase small subunit: GWK91_07870.
(2R)-O-Phospho-3-sulfolactate => (2R)-3-Sulfolactate. (2R)-O-Phospho-3-sulfolactate + H2O <=> (2R)-3-Sulfolactate + Orthophosphate (R05789, EC 3.1.3.71). Catalysed by 2-phosphosulfolactate phosphatase: GWK91_05450.
3-Aminopropanal => beta-Alanine. 3-Aminopropanal + NAD+ + H2O <=> beta-Alanine + NADH + H+ (R00904, EC 1.2.1.3). Catalysed by aldehyde dehydrogenase (NAD+): GWK91_06750, GWK91_09720, GWK91_10855.
Fe-coproporphyrin III => Heme. Fe-coproporphyrin III + 2 S-Adenosyl-L-methionine <=> Heme + 2 CO2 + 2 5'-Deoxyadenosine + 2 L-Methionine (R12002, EC 1.3.98.6). Catalysed by AdoMet-dependent heme synthase: GWK91_01290.
Dihydrolipoylprotein => Enzyme N6-(dihydrolipoyl)lysine. Dihydrolipoylprotein + Lipoyl-carrier protein E2 <=> Glycine cleavage system H + Enzyme N6-(dihydrolipoyl)lysine (R12432, EC 2.3.1.204). Catalysed by lipoyl-[GcvH]:protein N-lipoyltransferase: GWK91_11840.
D-Ribose 5-phosphate + D-Glyceraldehyde 3-phosphate + L-Glutamine => Pyridoxal phosphate. D-Ribose 5-phosphate + D-Glyceraldehyde 3-phosphate + L-Glutamine <=> Pyridoxal phosphate + L-Glutamate + 3 H2O + Orthophosphate (R10089, EC 4.3.3.6). Catalysed by pyridoxal 5'-phosphate synthase pdxS subunit: pdxS (GWK91_13195); pyridoxal 5'-phosphate synthase pdxT subunit: pdxT (GWK91_13200).
Phylloquinone => Phylloquinol. Phylloquinone + NADH + H+ <=> Phylloquinol + NAD+ (R03816, EC 1.6.5.2). Catalysed by NAD(P)H dehydrogenase (quinone): wrbA (GWK91_00535).
Heme => Heme O. Heme + H2O + trans,trans-Farnesyl diphosphate <=> Heme O + Diphosphate (R07411, EC 2.5.1.141). Catalysed by heme o synthase: GWK91_03870, GWK91_15695.
Heme O => Heme A. Heme O + H2O + 2 Acceptor <=> Heme A + 2 Reduced acceptor (R07412, EC 1.17.99.9). Catalysed by heme a synthase: GWK91_03865.
GTP => 7,8-Dihydroneopterin 3'-triphosphate. GTP + H2O <=> 7,8-Dihydroneopterin 3'-triphosphate + Formate (R00424, EC 3.5.4.16). Catalysed by GTP cyclohydrolase IB: GWK91_05075.
4-Methyl-5-(2-phosphooxyethyl)thiazole + 4-Amino-5-hydroxymethyl-2-methylpyrimidine diphosphate => Thiamin monophosphate. 4-Amino-5-hydroxymethyl-2-methylpyrimidine diphosphate + 4-Methyl-5-(2-phosphooxyethyl)thiazole <=> Diphosphate + Thiamin monophosphate (R03223, EC 2.5.1.3). Catalysed by thiamine-phosphate pyrophosphorylase: GWK91_02565.
Menaquinone => Menaquinol. Menaquinone + H+ + NADH <=> Menaquinol + NAD+ (R02964, EC 1.6.5.2). Catalysed by NAD(P)H dehydrogenase (quinone): wrbA.
NAD+ => NADP+. ATP + NAD+ <=> ADP + NADP+ (R00104, EC 2.7.1.23). Catalysed by NAD+ kinase: GWK91_01465, GWK91_08705.
Dihydrofolate <=> Folate. Dihydrofolate + NAD+ <=> Folate + NADH + H+ (R02235, EC 1.5.1.3). Catalysed by dihydrofolate reductase: GWK91_06010.
Folate => Tetrahydrofolate. Tetrahydrofolate + 2 NAD+ <=> Folate + 2 NADH + 2 H+ (R00937, EC 1.5.1.3). Catalysed by dihydrofolate reductase: GWK91_06010.
Tetrahydrofolate <=> THF-L-glutamate. ATP + Tetrahydrofolate + L-Glutamate <=> ADP + Orthophosphate + THF-L-glutamate (R00942, EC 6.3.2.17). Catalysed by dihydrofolate synthase / folylpolyglutamate synthase: GWK91_08135.
Folate => Tetrahydrofolate. Tetrahydrofolate + 2 NADP+ <=> Folate + 2 NADPH + 2 H+ (R00940, EC 1.5.1.3). Catalysed by dihydrofolate reductase: GWK91_06010.
Dihydrofolate <=> Folate. Dihydrofolate + NADP+ <=> Folate + NADPH + H+ (R02236, EC 1.5.1.3). Catalysed by dihydrofolate reductase: GWK91_06010.
Thiamine => 5-(2-Hydroxyethyl)-4-methylthiazole + 4-Amino-5-hydroxymethyl-2-methylpyrimidine. Thiamine + H2O <=> 4-Amino-5-hydroxymethyl-2-methylpyrimidine + 5-(2-Hydroxyethyl)-4-methylthiazole + H+ (R02133, EC 3.5.99.2). Catalysed by thiaminase (transcriptional activator TenA): tenA (GWK91_05250).
4-Amino-5-hydroxymethyl-2-methylpyrimidine => 4-Amino-2-methyl-5-(phosphooxymethyl)pyrimidine. ATP + 4-Amino-5-hydroxymethyl-2-methylpyrimidine <=> ADP + 4-Amino-2-methyl-5-(phosphooxymethyl)pyrimidine (R03471, EC 2.7.1.49). Catalysed by hydroxymethylpyrimidine/phosphomethylpyrimidine kinase: thiD.
5-(2-Hydroxyethyl)-4-methylthiazole => 4-Methyl-5-(2-phosphooxyethyl)thiazole. ATP + 5-(2-Hydroxyethyl)-4-methylthiazole <=> ADP + 4-Methyl-5-(2-phosphooxyethyl)thiazole (R04448, EC 2.7.1.50). Catalysed by hydroxyethylthiazole kinase: thiM (GWK91_02555).
Enzyme N6-(dihydrolipoyl)lysine <=> Enzyme N6-(lipoyl)lysine. Enzyme N6-(dihydrolipoyl)lysine + NAD+ <=> Enzyme N6-(lipoyl)lysine + NADH + H+ (R07618, EC 1.8.1.4). Catalysed by dihydrolipoyl dehydrogenase: lpdA (GWK91_03755), lpdA (GWK91_06875).
Pyridoxal <=> Pyridoxal phosphate. ATP + Pyridoxal <=> ADP + Pyridoxal phosphate (R00174, EC 2.7.1.35). Catalysed by pyridoxine kinase: GWK91_00740.
L-Methionine => S-Adenosyl-L-methionine. Orthophosphate + Diphosphate + S-Adenosyl-L-methionine <=> ATP + L-Methionine + H2O (R00177, EC 2.5.1.6). Catalysed by S-adenosylmethionine synthetase: GWK91_09075.
Nicotinate => Nicotinate D-ribonucleotide. Nicotinate D-ribonucleotide + Diphosphate + ADP + Orthophosphate <=> Nicotinate + 5-Phospho-alpha-D-ribose 1-diphosphate + ATP + H2O + H+ (R01724, EC 6.3.4.21). Catalysed by nicotinate phosphoribosyltransferase: GWK91_08855.
Cob(I)alamin => Cobamide coenzyme. ATP + Cob(I)alamin <=> Triphosphate + Cobamide coenzyme (R01492, EC 2.5.1.17). Catalysed by cob(I)alamin adenosyltransferase: GWK91_16090.
Pyridoxine <=> Pyridoxine phosphate. ATP + Pyridoxine <=> ADP + Pyridoxine phosphate (R01909, EC 2.7.1.35). Catalysed by pyridoxine kinase: GWK91_00740.
L-Cysteine => [Enzyme]-S-sulfanylcysteine. [Enzyme]-cysteine + L-Cysteine <=> [Enzyme]-S-sulfanylcysteine + L-Alanine (R07460, EC 2.8.1.7). Catalysed by cysteine desulfurase: GWK91_07835, GWK91_08725.
Octanoic acid => [Lipoyl-carrier protein E2]-N6-octanoyl-L-lysine. ATP + Octanoic acid + Lipoyl-carrier protein E2 <=> [Lipoyl-carrier protein E2]-N6-octanoyl-L-lysine + AMP + Diphosphate (R12429, EC 6.3.1.20). Catalysed by lipoate---protein ligase: GWK91_01075.
7,8-Dihydrobiopterin => Tetrahydrobiopterin. Tetrahydrobiopterin + NADP+ <=> 7,8-Dihydrobiopterin + NADPH + H+ (R11765, EC 1.5.1.3). Catalysed by dihydrofolate reductase: GWK91_06010.
THF-polyglutamate <=> THF-polyglutamate. ATP + THF-polyglutamate(n) + L-Glutamate <=> ADP + Orthophosphate + THF-polyglutamate(n+1) (R04241, EC 6.3.2.17). Catalysed by dihydrofolate synthase / folylpolyglutamate synthase: GWK91_08135.

Name of this pathway: Biosynthesis of cofactors - Virgibacillus sp. MSP4-1
KEGG pathway vim01240
Class: Pathway map

Modules complete in this genome
Riboflavin biosynthesis, plants and bacteria, GTP => riboflavin/FMN/FAD (M00125)
Tetrahydrofolate biosynthesis, GTP => THF (M00126)
Adenine ribonucleotide biosynthesis, IMP => ADP,ATP (M00049)
Pyrimidine ribonucleotide biosynthesis, UMP => UDP/UTP,CDP/CTP (M00052)
Menaquinone biosynthesis, chorismate (+ polyprenyl-PP) => menaquinol (M00116)
Pantothenate biosynthesis, valine/L-aspartate => pantothenate (M00119)
Coenzyme A biosynthesis, pantothenate => CoA (M00120)
Molybdenum cofactor biosynthesis, GTP => molybdenum cofactor (M00880)
Pyridoxal phosphate biosynthesis, R5P + glyceraldehyde-3P + glutamine => pyridoxal-P (M00916)
